One subsystem of KBase model GCF_000697965.2, a genome-scale metabolic model of Ensifer adhaerens: 4 reactions and 9 genes.
The model file names no subsystems; reactions are grouped by the subsystem or pathway that their identifiers have in BiGG, VMH, KEGG or MetaCyc, so a group may be only a fragment of its pathway.

- NAD + BDOH <-> NADH + H+ + ACTN in the cytosol. (R,R)-Butane-2,3-diol:NAD+ oxidoreductase (EC 1.1.1.4), encoded by FA04_RS32255.
- Acetate + Butyryl-CoA <-> Acetyl-CoA + Butyrate in the cytosol. Butanoyl-CoA:acetate CoA-transferase (EC 2.8.3.8), encoded by FA04_RS17540 and FA04_RS28925.
- NAD + D-Malate -> NADH + CO2 + Pyruvate in the cytosol. (R)-Malate:NAD+ oxidoreductase (decarboxylating) (EC 1.1.1.83), encoded by FA04_RS30640.
- ATP + CoA + Acetoacetate -> PPi + AMP + H+ + Acetoacetyl-CoA in the cytosol. Acetoacetate:CoA ligase (AMP-forming) (EC 6.2.1.16), encoded by FA04_RS01705 or (FA04_RS32375 and FA04_RS00585 and FA04_RS21875 and FA04_RS04450).

Genes: FA04_RS32255, FA04_RS17540, FA04_RS28925, FA04_RS30640, FA04_RS01705, FA04_RS32375, FA04_RS00585, FA04_RS21875, FA04_RS04450

Subsystem: Butanoate metabolism